A KEGG organism pathway
Organism: Canis lupus dingo (dingo) (Eukaryotes > Animals > Mammals > Carnivora)
The steps and any description are KEGG's general ones. This genome's genes are matched to them by orthology.

## Reactions
  Phenylpyruvate <=> L-Phenylalanine. L-Phenylalanine + 2-Oxoglutarate <=> Phenylpyruvate + L-Glutamate (R00694, EC 2.6.1.1, 2.6.1.5). Catalysed by tyrosine aminotransferase: TAT (112646602); aspartate aminotransferase, cytoplasmic: GOT1L1 (112647995), GOT1 (112672175); aspartate aminotransferase, mitochondrial: GOT2 (112659960).
  3-(4-Hydroxyphenyl)pyruvate <=> L-Tyrosine. L-Tyrosine + 2-Oxoglutarate <=> 3-(4-Hydroxyphenyl)pyruvate + L-Glutamate (R00734, EC 2.6.1.1, 2.6.1.5). Catalysed by tyrosine aminotransferase: TAT; aspartate aminotransferase, cytoplasmic: GOT1L1, GOT1; aspartate aminotransferase, mitochondrial: GOT2.
  L-Phenylalanine => Phenylpyruvate. L-Phenylalanine + H2O + Oxygen <=> Phenylpyruvate + Ammonia + Hydrogen peroxide (R00689, EC 1.4.3.2). Catalysed by L-amino-acid oxidase: 112642246, IL4I1 (112645120).
  L-Phenylalanine => L-Tyrosine. Tetrahydrobiopterin + L-Phenylalanine + Oxygen <=> Dihydrobiopterin + L-Tyrosine + H2O (R01795, EC 1.14.16.1). Catalysed by phenylalanine-4-hydroxylase: PAH (112654473).
  L-Tyrosine => 3-(4-Hydroxyphenyl)pyruvate. L-Tyrosine + H2O + Oxygen <=> 3-(4-Hydroxyphenyl)pyruvate + Ammonia + Hydrogen peroxide (R00729, EC 1.4.3.2). Catalysed by L-amino-acid oxidase: 112642246, IL4I1.

The pathway described above: Phenylalanine, tyrosine and tryptophan biosynthesis - Canis lupus dingo (dingo)
KEGG pathway clud00400
Class: Metabolism > Amino acid metabolism
